No description (dengxiao01/model_contorl), a genome-scale metabolic model of Shewanella oneidensis MR-1: subsystems with one or two reactions
The model file names no subsystems; reactions are grouped by the subsystem or pathway that their identifiers have in BiGG, VMH, KEGG or MetaCyc, so a group may be only a fragment of its pathway.

Glutamate metabolism
1. mnxr100030, EC 1.4.1.13, 1.4.1.14, 1.4.7.1, 2.4.2.14, 3.5.1.2, 3.5.1.38, 4.3.3.6, 6.3.4.2, 6.3.5.2, 6.3.5.4, 6.3.5.5, 6.3.5.7
   L-glutamine + H2O <=> NH4(+) + L-glutamate  (generic compartment 1)
   Genes: glsA;SO_3365 or hisH;SO_2070

Glutamate metabolism;Glutathione metabolism
1. mnxr100074, EC 6.3.2.2
   H(+) + ADP + L-gamma-glutamyl-L-cysteine + phosphate <=> ATP + L-cysteine + L-glutamate  (generic compartment 1)
   Genes: gshA;SO_3559

Citric Acid Cycle
1. mnxr101439, EC 1.1.1.27, 1.1.1.299, 1.1.1.37, 1.1.1.82
   NADH + H(+) + oxaloacetate <=> (S)-malate + NAD(+)  (generic compartment 1)
   Genes: mdh;SO_0770
2. mnxr190844, EC 2.3.3.1, 2.3.3.14, 2.3.3.16, 2.3.3.3, 4.1.3.7
   acetyl-CoA + oxaloacetate + H2O <=> citrate + H(+) + CoA  (generic compartment 1)
   Genes: prpC;SO_0344

Anaplerotic Reactions
1. mnxr101446, EC 1.1.1.38, 1.1.1.39, 1.1.1.40
   NADH + CO2 + pyruvate <=> (S)-malate + NAD(+)  (generic compartment 1)
   Genes: maeA;SO_3855
2. mnxr103099, EC 4.1.1.49
   CO2 + ADP + phosphoenolpyruvate <=> ATP + oxaloacetate  (generic compartment 1)
   Genes: pckA;SO_0162

Glycolysis/Gluconeogenesis/Entner-Doudoroff pathway
1. mnxr102547, EC 5.4.2.1, 5.4.2.11, 5.4.2.12
   (2R)-2-phosphoglycerate <=> (2R)-3-phosphoglycerate  (generic compartment 1)
   Genes: gpmI;gpmA;SO_0049

Phenylalanine, tyrosine and tryptophan biosynthesis
1. mnxr103226, EC 2.5.1.19
   3-phosphoshikimate + phosphoenolpyruvate <=> 5-O-(1-carboxyvinyl)-3-phosphoshikimate + phosphate  (generic compartment 1)
   Genes: aroA;SO_2404

Cysteine Metabolism
1. mnxr104650, EC 1.8.1.2, 1.8.2.2
   hydrogen sulfide + 3 NADP(+) + 3 H2O <=> 4 H(+) + sulfite + 3 NADPH  (generic compartment 1)
   Genes: cysI;SO_3737 or cysJ;SO_3738

Tetrahydrobiopterin
1. mnxr104802, EC 4.2.1.96
   (4aS,6R)-4a-hydroxy-L-erythro-5,6,7,8-tetrahydrobiopterin <=> (6R)-L-erythro-6,7-dihydrobiopterin + H2O  (generic compartment 1)
   Genes: SO_1667

Benzoate degradation
1. mnxr106336, EC 4.1.3.17
   (R)-4-hydroxy-4-methyl-2-oxoglutarate <=> 2 pyruvate  (generic compartment 1)
   Genes: SO_2567

Fatty Acid Degradation
1. mnxr108069, EC 5.1.2.3
   (3S)-3-hydroxybutanoyl-CoA <=> (3R)-3-hydroxybutanoyl-CoA  (generic compartment 1)
   Genes: fadB;SO_0021 or fadJ;SO_3088

Cofactor biosynthesis: Thiamine (B1)
1. mnxr108194, EC 4.1.99.17
   (S)-S-adenosyl-L-methionine + 5-amino-1-(5-phospho-beta-D-ribosyl)imidazole <=> 5'-deoxyadenosine + 4-amino-2-methyl-5-(phosphooxymethyl)pyrimidine + 3 H(+) + formate + CO + L-methionine  (generic compartment 1)
   Genes: thiC;SO_2445

Lysine biosynthesis
1. mnxr108727, EC 1.17.1.8
   NADH + (2S,4S)-4-hydroxy-2,3,4,5-tetrahydrodipicolinate + H(+) <=> (S)-2,3,4,5-tetrahydrodipicolinate + NAD(+) + H2O  (generic compartment 1)
   Genes: dapB;SO_1140

superpathway of pyridoxal 5'-phosphate biosynthesis and salvage
1. mnxr109874, EC 1.1.1.262
   NADH + 3-amino-2-oxopropyl phosphate + CO2 <=> 4-(phosphooxy)-L-threonine + NAD(+)  (generic compartment 1)
   Genes: pdxA;SO_3638

Vitamin B6 metabolism
1. mnxr109875, EC 2.6.99.2
   3-amino-2-oxopropyl phosphate + 1-deoxy-D-xylulose 5-phosphate <=> H(+) + pyridoxine 5'-phosphate + phosphate + 2 H2O  (generic compartment 1)
   Genes: pdxJ;SO_1351

Pentose phosphate pathway
1. mnxr112107, EC 2.2.1.2
   beta-D-fructose 6-phosphate + D-erythrose 4-phosphate <=> D-sedoheptulose 7-phosphate + D-glyceraldehyde 3-phosphate  (generic compartment 1)
   Genes: tal;SO_3546
2. mnxr153401, EC 4.1.2.4
   2-deoxy-D-ribose 5-phosphate <=> D-glyceraldehyde 3-phosphate + acetaldehyde  (generic compartment 1)
   Genes: deoC;SO_1217

Amino acid metabolism: Lysine biosynthesis
1. mnxr113514, EC 4.3.3.7
   (2S,4S)-4-hydroxy-2,3,4,5-tetrahydrodipicolinate + H(+) + H2O <=> pyruvate + L-aspartate 4-semialdehyde  (generic compartment 1)
   Genes: dapA;SO_1879
2. mnxr148597, EC 1.17.1.8
   (2S,4S)-4-hydroxy-2,3,4,5-tetrahydrodipicolinate + H(+) + NADPH <=> (S)-2,3,4,5-tetrahydrodipicolinate + NADP(+) + H2O  (generic compartment 1)
   Genes: dapB;SO_1140

N6-L-threonylcarbamoyladenosine37-modified tRNA biosynthesis
1. mnxr113802, EC 2.7.7.87
   diphosphate + L-threonylcarbamoyladenylate + H2O <=> L-threonine + ATP + hydrogencarbonate  (generic compartment 1)
   Genes: tsaC;rimN;SO_0037

guanylyl molybdenum cofactor biosynthesis
1. mnxr114873, EC 2.7.7.77
   GTP + Mo-molybdopterin + H(+) <=> Mo-molybdopterin guanine dinucleotide + diphosphate  (generic compartment 1)
   Genes: mobA;SO_4722

Pyruvate metabolism/TCA Reactions
1. mnxr116110, EC 4.1.1.31
   oxaloacetate + phosphate <=> hydrogencarbonate + phosphoenolpyruvate  (generic compartment 1)
   Genes: ppc;SO_0274

molybdenum cofactor biosynthesis
1. mnxr121181, EC 4.6.1.17
   (8S)-3',8-cyclo-7,8-dihydroguanosine 5'-triphosphate <=> cyclic pyranopterin phosphate + diphosphate  (generic compartment 1)
   Genes: moaC;SO_4451

unsaturated, even numbered fatty acid beta-oxidation
1. mnxr122057, EC 5.3.3.8
   a 4-saturated (2E)-enoyl-CoA <=> a (3E)-enoyl-CoA  (generic compartment 1)
   Genes: fadB;SO_0021

CDP-diacylglycerol biosynthesis III
1. mnxr122885, EC 2.3.1.275
   an acyl phosphate + sn-glycerol 3-phosphate <=> a 1-acyl-sn-glycero-3-phosphate + phosphate  (generic compartment 1)
   Genes: plsY;SO_1290

Methionine and cysteine metabolism
1. mnxr126089, EC 3.1.3.77
   5-methylsulfanyl-2,3-dioxopentyl phosphate + H2O <=> 1,2-dihydroxy-5-(methylsulfanyl)pent-1-en-3-one + phosphate  (generic compartment 1)
   Genes: mtnC;SO_0084

anhydromuropeptides recycling II
1. mnxr126222, EC 2.7.1.170
   N-acetyl-beta-D-muramate 6-phosphate + H(+) + ADP <=> 1,6-anhydro-N-acetyl-beta-muramate + ATP + H2O  (generic compartment 1)
   Genes: anmK;SO_1313

5-(carboxymethoxy)uridine biosynthesis
1. mnxr129274
   (S)-S-adenosyl-L-methionine + prephenate <=> carboxy-S-adenosyl-L-methionine + 3-phenylpyruvate + H2O  (generic compartment 1)
   Genes: cmoA;SO_2435

Starch and sucrose metabolism
1. mnxr145051, EC 2.7.7.27
   ADP-alpha-D-glucose + diphosphate <=> alpha-D-glucose 1-phosphate + H(+) + ATP  (generic compartment 1)
   Genes: glgC;SO_1498

S-adenosyl-L-methionine cycle I
1. mnxr146295, EC 4.4.1.21
   (S)-4,5-dihydroxypentane-2,3-dione + L-homocysteine <=> S-(5-deoxy-beta-D-ribos-5-yl)-L-homocysteine  (generic compartment 1)
   Genes: luxS;SO_1101

Calvin-Benson-Bassham cycle
1. mnxr146354, EC 5.3.1.6, 5.3.1.9
   D-ribulose 5-phosphate <=> aldehydo-D-ribose 5-phosphate  (generic compartment 1)
   Genes: rpiA;SO_1150

Selenoamino acid metabolism
1. mnxr146403, EC 2.7.9.3
   selenophosphate + 2 H(+) + AMP + phosphate <=> ATP + hydrogenselenide + H2O  (generic compartment 1)
   Genes: selD;SO_0196

D-Glutamine and D-glutamate metabolism
1. mnxr146663, EC 6.3.2.9
   H(+) + ADP + UDP-N-acetyl-alpha-D-muramoyl-L-alanyl-D-glutamate + phosphate <=> D-glutamate + ATP + UDP-N-acetyl-alpha-D-muramoyl-L-alanine  (generic compartment 1)
   Genes: murD;SO_4221

superpathway of adenosylcobalamin salvage from cobinamide I
1. mnxr151023, EC 2.7.8.26
   adenosylcob(III)inamide-GDP + alpha-ribazole 5'-phosphate <=> GMP + H(+) + adenosylcob(III)alamin 5'-phosphate  (generic compartment 1)
   Genes: cobS;SO_1036

Sulfite metabolism
1. mnxr151670, EC 2.8.1.1
   thiocyanate + 2 H(+) + sulfite <=> thiosulfate + hydrogen cyanide  (generic compartment 1)
   Genes: glpE;SO_4672

Lipopolysaccharide Biosynthesis / Recycling
1. mnxr152039, EC 2.5.1.55, 4.1.2.16
   D-arabinose 5-phosphate + phosphoenolpyruvate + H2O <=> 3-deoxy-alpha-D-manno-2-octulosonate-8-phosphate + phosphate  (generic compartment 1)
   Genes: kdsA;SO_3827

Cysteine and methionine metabolism
1. mnxr152916, EC 3.2.2.9
   S-adenosyl-L-homocysteine + H2O <=> adenine + S-(5-deoxy-beta-D-ribos-5-yl)-L-homocysteine  (generic compartment 1)
   Genes: mtnN;SO_1322

Biomass and maintenance functions
1. mnxr153054, EC 2.3.1.193, 2.7.1.1, 2.7.1.2, 2.7.11.24, 3.1.3.1, 3.1.3.2, 3.1.3.29, 3.4.21.53, 3.6.1.-, 3.6.1.15, 3.6.1.3, 3.6.1.5, 3.6.1.8, 3.6.2.1, 3.6.3.1, 3.6.3.10, 3.6.3.11, 3.6.3.12, 3.6.3.14, 3.6.3.15, 3.6.3.16, 3.6.3.17, 3.6.3.18, 3.6.3.19, 3.6.3.2, 3.6.3.20, 3.6.3.21, 3.6.3.22, 3.6.3.23, 3.6.3.24, 3.6.3.25, 3.6.3.26, 3.6.3.27, 3.6.3.28, 3.6.3.29, 3.6.3.3, 3.6.3.30, 3.6.3.31, 3.6.3.32, 3.6.3.33, 3.6.3.34, 3.6.3.35, 3.6.3.36, 3.6.3.37, 3.6.3.38, 3.6.3.39, 3.6.3.4, 3.6.3.40, 3.6.3.41, 3.6.3.42, 3.6.3.43, 3.6.3.44, 3.6.3.46, 3.6.3.47, 3.6.3.48, 3.6.3.49, 3.6.3.5, 3.6.3.50, 3.6.3.51, 3.6.3.52, 3.6.3.53, 3.6.3.54, 3.6.3.55, 3.6.3.6, 3.6.3.7, 3.6.3.8, 3.6.3.9, 3.6.4.1, 3.6.4.10, 3.6.4.11, 3.6.4.12, 3.6.4.13, 3.6.4.2, 3.6.4.3, 3.6.4.4, 3.6.4.5, 3.6.4.6, 3.6.4.7, 3.6.4.8, 3.6.4.9, 5.6.1.1, 5.6.1.7, 5.6.1.8, 7.1.2.1, 7.1.2.2, 7.6.2.1, 7.6.2.2
   H(+) + ADP + phosphate <=> ATP + H2O  (generic compartment 1)
   Genes: rhlB;SO_0407 or ruvA;SO_2430 or ruvB;SO_2429

Biosynthesis of steroids
1. mnxr153215, EC 2.7.7.60
   CTP + H(+) + 2-C-methyl-D-erythritol 4-phosphate <=> diphosphate + 4-CDP-2-C-methyl-D-erythritol  (generic compartment 1)
   Genes: ispD;SO_3438
2. mnxr188381, EC 4.6.1.12
   CMP + 2-C-methyl-D-erythritol 2,4-cyclic diphosphate <=> 4-CDP-2-C-methyl-D-erythritol 2-phosphate  (generic compartment 1)
   Genes: ispF;SO_3437

Thiamine metabolism
1. mnxr153417, EC 2.2.1.7
   CO2 + 1-deoxy-D-xylulose 5-phosphate <=> H(+) + pyruvate + D-glyceraldehyde 3-phosphate  (generic compartment 1)
   Genes: dxs;SO_1525

cis-alkene biosynthesis
1. mnxr165942, EC 4.1.1.114
   CO2 + a cis-alkene <=> a cis-3-alkyl-4-alkyloxetan-2-one  (generic compartment 1)
   Genes: oleB;SO_1743

Pantothenate and CoA biosynthesis
1. mnxr173045, EC 1.1.1.383, 1.1.1.86
   (2S)-2-acetolactate + H(+) + NADPH <=> NADP(+) + (2R)-2,3-dihydroxy-3-methylbutanoate  (generic compartment 1)
   Genes: ilvC;SO_4349

Glycine and Serine Metabolism
1. mnxr188117, EC 2.1.2.1
   (6R)-5,10-methylene-5,6,7,8-tetrahydrofolate + glycine + H2O <=> (6S)-5,6,7,8-tetrahydrofolate + L-serine  (generic compartment 1)
   Genes: glyA;SO_3471

Riboflavin metabolism
1. mnxr188167, EC 3.5.4.25
   GTP + 3 H2O <=> 2,5-diamino-6-hydroxy-4-(5-phosphoribosylamino)-pyrimidine + diphosphate + 2 H(+) + formate  (generic compartment 1)
   Genes: ribA;SO_2831

NAD Metabolism
1. mnxr188513, EC 2.7.7.1, 2.7.7.18
   deamido-NAD(+) + diphosphate <=> nicotinate beta-D-ribonucleotide + H(+) + ATP  (generic compartment 1)
   Genes: nadD;nad;SO_1171

Pyrimidine metabolism
1. mnxr188732, EC 2.4.2.2
   alpha-D-ribose 1-phosphate + cytosine <=> cytidine + phosphate  (generic compartment 1)
   Genes: ppnP;SO_4467

Nucleotides
1. mnxr188820, EC 2.7.7.4
   adenosine 5'-phosphosulfate + diphosphate <=> H(+) + ATP + sulfate  (generic compartment 1)
   Genes: cysD;SO_3727 or cysN;SO_3726
2. mnxr97809, EC 3.6.1.-, 3.6.1.19, 3.6.1.23, 3.6.1.55, 3.6.1.8, 3.6.1.9
   diphosphate + H(+) + dTMP <=> dTTP + H2O  (generic compartment 1)
   Genes: SO_4095

TCA cycle;CO2 fixation
1. mnxr188878, EC 6.2.1.5
   succinyl-CoA + ADP + phosphate <=> succinate + ATP + CoA  (generic compartment 1)
   Genes: sucC;SO_1932

Purine catabolism
1. mnxr189684, EC 3.6.1.-, 3.6.1.15, 3.6.1.3, 3.6.1.5, 3.6.1.73
   ITP + H2O <=> IDP + H(+) + phosphate  (generic compartment 1)
   Genes: SO_0917

Methionine metabolism;Urea cycle and metabolism of amino groups
1. mnxr190686, EC 2.5.1.16
   S-methyl-5'-thioadenosine + spermidine + H(+) <=> S-adenosyl 3-(methylsulfanyl)propylamine + putrescine  (generic compartment 1)
   Genes: speE;SO_3763

Cofactor and Prosthetic Group Biosynthesis, Pantothenate and CoA Biosynthesis
1. mnxr190696, EC 2.7.7.3
   3'-dephospho-CoA + diphosphate <=> H(+) + (R)-4'-phosphopantetheine + ATP  (generic compartment 1)
   Genes: coaD;SO_4684

5'-deoxyadenosine degradation II
1. mnxr192382, EC 3.2.2.9
   5'-deoxyadenosine + H2O <=> 5-deoxy-D-ribose + adenine  (generic compartment 1)
   Genes: mtnN;SO_1322

Terpenoid backbone biosynthesis
1. mnxr195388, EC 2.5.1.31
   (2E,6E)-farnesyl diphosphate + 8 isopentenyl diphosphate <=> di-trans,octa-cis-undecaprenyl diphosphate + 8 diphosphate  (generic compartment 1)
   Genes: uppS;SO_1633

Amino acid metabolism: Proline and Arginine metabolism
1. mnxr95388, EC 2.6.1.11
   N-acetyl-L-glutamate 5-semialdehyde + L-glutamate <=> 2-oxoglutarate + N(2)-acetyl-L-ornithine  (generic compartment 1)
   Genes: argD;SO_0617

Polyamine metabolism
1. mnxr95529, EC 3.5.3.12
   N-carbamoylputrescine + NH4(+) <=> agmatine + H2O  (generic compartment 1)
   Genes: aguA;SO_0887

Alanine and Aspartate Metabolism
1. mnxr95693, EC 2.6.1.21, 5.1.1.1
   D-alanine <=> L-alanine  (generic compartment 1)
   Genes: alr;SO_3916

ROS Detoxification
1. mnxr96455, EC 1.11.1.21, 1.11.1.6, 1.14.18.1
   2 H2O2 <=> O2 + 2 H2O  (generic compartment 1)
   Genes: katG1;SO_4405 or katG2;SO_0725

Glycerophospholipid metabolism
1. mnxr99876, EC 1.1.1.8, 1.1.1.94, 1.1.5.3
   NADH + H(+) + dihydroxyacetone phosphate <=> sn-glycerol 3-phosphate + NAD(+)  (generic compartment 1)
   Genes: gpsA;SO_0053